L-phenylalanine biosynthesis I in an organism or community that the file does not name
Subsystem of akk_GCF_026072915.1 (Zhangjyfree/fast-mic-manuscript), a genome-scale metabolic model of an organism or community that the file does not name. It holds 14 reactions and 4 genes.

1. L-arogenate hydro-lyase (decarboxylating; L-phenylalanine-forming), EC 4.2.1.51
   H+ + Pretyrosine => H2O + CO2 + L-Phenylalanine  (cytosol)
   Genes: NZ_AP025943_1_9
   KEGG R00691; MetaNetX MNXR95958

2. L-Phenylalanine:2-oxoglutarate aminotransferase, EC 2.6.1.1, 2.6.1.57, 2.6.1.27
   2-Oxoglutarate + L-Phenylalanine <=> L-Glutamate + Phenylpyruvate  (cytosol)
   Genes: NZ_AP025943_1_152 or NZ_AP025943_1_2164 or NZ_AP025943_1_2500
   MetaNetX MNXR102631

3. L-Aspartate:2-oxoglutarate aminotransferase, EC 2.6.1.1, 2.6.1.57, 2.6.1.27
   2-Oxoglutarate + L-Aspartate <=> Oxaloacetate + L-Glutamate  (cytosol)
   Genes: NZ_AP025943_1_152 or NZ_AP025943_1_2164 or NZ_AP025943_1_2500
   KEGG R00355; MetaNetX MNXR96079

4. L-Tryptophan:2-oxoglutarate aminotransferase, EC 2.6.1.1, 2.6.1.57, 2.6.1.27
   2-Oxoglutarate + L-Tryptophan <=> L-Glutamate + Indolepyruvate  (cytosol)
   Genes: NZ_AP025943_1_152 or NZ_AP025943_1_2164 or NZ_AP025943_1_2500
   KEGG R00684; MetaNetX MNXR104947

5. L-Tyrosine:2-oxoglutarate aminotransferase, EC 2.6.1.1, 2.6.1.57, 2.6.1.27
   2-Oxoglutarate + L-Tyrosine <=> L-Glutamate + p-hydroxyphenylpyruvate  (cytosol)
   Genes: NZ_AP025943_1_152 or NZ_AP025943_1_2164 or NZ_AP025943_1_2500
   KEGG R00734; MetaNetX MNXR105000

6. L-Cysteine:2-oxoglutarate aminotransferase, EC 2.6.1.1, 2.6.1.57, 2.6.1.27
   2-Oxoglutarate + L-Cysteine <=> L-Glutamate + Mercaptopyruvate  (cytosol)
   Genes: NZ_AP025943_1_152 or NZ_AP025943_1_2164 or NZ_AP025943_1_2500
   KEGG R00895, R00896; MetaNetX MNXR96990

7. L-Cysteate:2-oxoglutarate aminotransferase, EC 2.6.1.1, 2.6.1.57, 2.6.1.27
   2-Oxoglutarate + L-Cysteate <=> L-Glutamate + 3-Sulfopyruvate  (cytosol)
   Genes: NZ_AP025943_1_152 or NZ_AP025943_1_2164 or NZ_AP025943_1_2500
   KEGG R02433; MetaNetX MNXR95161

8. 3-Sulfino-L-alanine:2-oxoglutarate aminotransferase, EC 2.6.1.1, 2.6.1.57, 2.6.1.27
   2-Oxoglutarate + 3-Sulfinoalanine <=> L-Glutamate + 3-Sulfinopyruvate  (cytosol)
   Genes: NZ_AP025943_1_152 or NZ_AP025943_1_2164 or NZ_AP025943_1_2500
   KEGG R02619; MetaNetX MNXR107620

9. 5-Hydroxy-L-tryptophan:2-oxoglutarate aminotransferase, EC 2.6.1.1, 2.6.1.57, 2.6.1.27
   2-Oxoglutarate + 5-Hydroxy-L-tryptophan <=> L-Glutamate + 5-Hydroxyindolepyruvate  (cytosol)
   Genes: NZ_AP025943_1_152 or NZ_AP025943_1_2164 or NZ_AP025943_1_2500
   MetaNetX MNXR107675

10. 2-keto-4-methylthiobutyrate transamination, EC 2.6.1.1, 2.6.1.57, 2.6.1.27
   L-Glutamate + 4-methylthio 2-oxobutyrate <=> L-Methionine + 2-Oxoglutarate  (cytosol)
   Genes: NZ_AP025943_1_152 or NZ_AP025943_1_2164 or NZ_AP025943_1_2500
   KEGG R07396; MetaNetX MNXR95923

11. L-erythro-4-Hydroxyglutamate:2-oxoglutarate aminotransferase, EC 2.6.1.1, 2.6.1.57, 2.6.1.27
   2-Oxoglutarate + (2S,4R)-2-amino-4-hydroxypentanedioate <=> L-Glutamate + (2R)-2-hydroxy-4-oxopentanedioate  (cytosol)
   Genes: NZ_AP025943_1_152 or NZ_AP025943_1_2164 or NZ_AP025943_1_2500

12. L-arogenate:2-oxoglutarate aminotransferase, EC 2.6.1.1, 2.6.1.57, 2.6.1.27
   Oxaloacetate + Pretyrosine <=> L-Aspartate + Prephenate  (cytosol)
   Genes: NZ_AP025943_1_152 or NZ_AP025943_1_2164 or NZ_AP025943_1_2500
   KEGG R01731; MetaNetX MNXR107146

13. prephenate hydro-lyase (decarboxylating; phenylpyruvate-forming), EC 4.2.1.51
   H+ + Prephenate => H2O + CO2 + Phenylpyruvate  (cytosol)
   Genes: NZ_AP025943_1_9
   MetaNetX MNXR103123

14. Chorismate pyruvatemutase, EC 5.4.99.5
   Chorismate => Prephenate  (cytosol)
   Genes: NZ_AP025943_1_9
   KEGG R01715; MetaNetX MNXR96708

Genes: NZ_AP025943_1_152, NZ_AP025943_1_2164, NZ_AP025943_1_2500, NZ_AP025943_1_9